Alcanivorax-pacificus (paromita98/RECONSTRUCTION-OF-GENOME-SCALE-METABOLIC-MODEL): L-proline biosynthesis I
Organism: Isoalcanivorax pacificus
9 reactions and 2 genes.

1. ATP:L-glutamate 5-phosphotransferase, EC 2.7.2.11
   ATP + L-Glutamate <-> ADP + L-Glutamyl 5-phosphate  (cytosol)
   Genes: NZ_CP004387_1_676189_677277

2. L-glutamate-5-semialdehyde:NADP+ 5-oxidoreductase (phosphorylating), EC 1.2.1.41
   H+ + NADPH + L-Glutamyl 5-phosphate -> Phosphate + NADP + L-Glutamate5-semialdehyde  (cytosol)
   Genes: NZ_CP004387_1_3098178_3099440

3. L-glutamate 5-semialdehyde dehydratase (spontaneous)
   L-Glutamate5-semialdehyde -> H2O + H+ + 1-Pyrroline-5-carboxylate  (cytosol)

4. L-Proline:NAD+ 5-oxidoreductase, EC 1.5.1.2
   2 H+ + NADH + 1-Pyrroline-5-carboxylate -> NAD + L-Proline  (cytosol)

5. proline oxidase, EC 1.5.1.2
   L-Proline + Ubiquinone-8 -> H+ + 1-Pyrroline-5-carboxylate + Ubiquinol-8  (cytosol)

6. L-Proline:NADP+ 5-oxidoreductase, EC 1.5.1.2
   2 H+ + NADPH + 1-Pyrroline-5-carboxylate -> NADP + L-Proline  (cytosol)

7. trans-4-Hydroxy-L-proline:NAD+ 5-oxidoreductase, EC 1.5.1.2
   NAD + trans-4-Hydroxy-L-proline -> 2 H+ + NADH + 3-Hydroxy-L-1-pyrroline-5-carboxylate  (cytosol)

8. trans-4-Hydroxy-L-proline:NADP+ 5-oxidoreductase, EC 1.5.1.2
   NADP + trans-4-Hydroxy-L-proline -> 2 H+ + NADPH + 3-Hydroxy-L-1-pyrroline-5-carboxylate  (cytosol)

9. (S)-4-Amino-5-oxopentanoate:NADP+ 5-oxidoreductase, EC 1.2.1.41
   NADPH + L-Glutamyl 1-phosphate -> Phosphate + NADP + L-Glutamate1-semialdehyde  (cytosol)
   Genes: NZ_CP004387_1_3098178_3099440